PlantCoreMetabolism v2.0.0 (sshameer/Sorghum): aspartatedegradationII, glutamatedegradationII, TCAcyclevariationIV
Organism: an organism or community that the file does not name
4 reactions.

1. ASPAMINOTRANS-RXN:Aspartate aminotransferase, EC 2.6.1.1
   2-KETOGLUTARATE + L-ASPARTATE ⇌ L-Glutamate + OXALACETIC_ACID  (mitochondrion)

2. ASPAMINOTRANS-RXN:Aspartate aminotransferase, EC 2.6.1.1
   2-KETOGLUTARATE + L-ASPARTATE ⇌ OXALACETIC_ACID + L-Glutamate  (plastid)

3. ASPAMINOTRANS-RXN:Aspartate aminotransferase, EC 2.6.1.1
   2-KETOGLUTARATE + L-ASPARTATE ⇌ L-Glutamate + OXALACETIC_ACID  (peroxisome)

4. ASPAMINOTRANS-RXN:Aspartate aminotransferase, EC 2.6.1.1
   L-ASPARTATE + 2-KETOGLUTARATE ⇌ L-Glutamate + OXALACETIC_ACID  (cytoplasm)